Cardiolipin Biosynthesis CL(18:1(9Z)/18:1(11Z)/18:3(6Z,9Z,12Z)/20:1(11Z)) (SMP0081592, PW082608)

Organism: Arabidopsis thaliana
Category: Metabolic

Reactions and transport:
1. NADH + Dihydroxyacetone phosphate + Hydrogen Ion => NAD + Glycerol 3-phosphate; catalysed by Glycerol-3-phosphate dehydrogenase [NAD(+)], chloroplastic (DHAPRD)
2. Oleoyl-CoA + Glycerol 3-phosphate => Coenzyme A + LPA(18:1(9Z)/0:0); catalysed by glycerol-3-phosphate acyltransferase 1 (GPAT1)
3. LPA(18:1(9Z)/0:0) + cis-Vaccenoyl-CoA => Coenzyme A + PA(18:1(9Z)/18:1(11Z)); catalysed by 1-acyl-sn-glycerol-3-phosphate acyltransferase 3 (LPAT3)
4. Transport: PA(18:1(9Z)/18:1(11Z)) [Mitochondrial Outer Membrane] => PA(18:1(9Z)/18:1(11Z)) [Mitochondrial Inner Membrane]
5. Cytidine triphosphate + PA(18:1(9Z)/18:1(11Z)) => CDP-DG(18:1(9Z)/18:1(11Z)) + Pyrophosphate; catalysed by Phosphatidate cytidylyltransferase 1 (CDS1); EC 2.7.7.41
6. CDP-DG(18:1(9Z)/18:1(11Z)) + Glycerol 3-phosphate => Cytidine monophosphate + PGP(18:1(9Z)/18:1(11Z)); catalysed by CDP-diacylglycerol--glycerol-3-phosphate 3-phosphatidyltransferase 1, chloroplastic (PGP1); EC 2.7.8.5
7. Water + PGP(18:1(9Z)/18:1(11Z)) => PG(18:1(9Z)/18:1(11Z)) + Phosphate; catalysed by Putative dual specificity protein phosphatase DSP8 (AT2G35680)
8. CDP-DG(18:3(6Z,9Z,12Z)/20:1(11Z)) + PG(18:1(9Z)/18:1(11Z)) => Cytidine monophosphate + CL(18:1(9Z)/18:1(11Z)/18:3(6Z,9Z,12Z)/20:1(11Z)); catalysed by Cardiolipin synthase (CMP-forming), mitochondrial (CLS)

Linked pathways:
Glycolysis via Dihydroxyacetone phosphate

Proteins:
Cardiolipin synthase (CMP-forming), mitochondrial (CLS, Q93YW7); Phosphatidate cytidylyltransferase 1 (CDS1, O04928); 1-acyl-sn-glycerol-3-phosphate acyltransferase 3 (LPAT3, Q9SYC8); Putative dual specificity protein phosphatase DSP8 (AT2G35680, Q9ZQP1); glycerol-3-phosphate acyltransferase 1 (GPAT1, Q9SHJ5); CDP-diacylglycerol--glycerol-3-phosphate 3-phosphatidyltransferase 1, chloroplastic (PGP1, O80952); Glycerol-3-phosphate dehydrogenase [NAD(+)] 1, chloroplastic (DHAPRD, Q9SCX9)

Metabolites:
CDP-DG(18:1(9Z)/18:1(11Z)); CDP-DG(18:3(6Z,9Z,12Z)/20:1(11Z)); CL(18:1(9Z)/18:1(11Z)/18:3(6Z,9Z,12Z)/20:1(11Z)); Coenzyme A; Cytidine monophosphate; Cytidine triphosphate; Dihydroxyacetone phosphate; Glycerol 3-phosphate; Hydrogen Ion; LPA(18:1(9Z)/0:0); NAD; NADH; Oleoyl-CoA; PA(18:1(9Z)/18:1(11Z)); PG(18:1(9Z)/18:1(11Z)); PGP(18:1(9Z)/18:1(11Z)); Phosphate; Pyrophosphate; Water; cis-Vaccenoyl-CoA

Summary:
Cardiolipin (CL) is an important component of the inner mitochondrial membrane, and it is essential for the optimal function of numerous enzymes that are involved in mitochondrial energy metabolism (Wikipedia). Cardiolipin biosynthesis occurs mainly in the mitochondria. All membrane-localized enzymes are coloured dark green in the image. First, dihydroxyacetone phosphate (or glycerone phosphate) from glycolysis is used by the chloroplastic enzyme glycerol-3-phosphate dehydrogenase [NAD(+)] to synthesize sn-glycerol 3-phosphate. Second, the mitochondrial enzyme glycerol-3-phosphate acyltransferase esterifies an acyl-group to the sn-1 position of sn-glycerol 3-phosphate to form 1-acyl-sn-glycerol 3-phosphate (lysophosphatidic acid or LPA). Third, the enzyme 1-acyl-sn-glycerol-3-phosphate acyltransferase converts LPA into phosphatidic acid (PA or 1,2-diacyl-sn-glycerol 3-phosphate) by esterifying an acyl-group to the sn-2 position of the glycerol backbone. PA is then transferred to the inner mitochondrial membrane to continue cardiolipin synthesis. Fourth, magnesium-dependent phosphatidate cytidylyltransferase catalyzes the conversion of PA into CDP-diacylglycerol. Fifth, CDP-diacylglycerol--glycerol-3-phosphate 3-phosphatidyltransferase synthesizes phosphatidylglycerophosphate (PGP). Sixth, phosphatidylglycerophosphatase and protein-tyrosine phosphatase dephosphorylates PGP to form phosphatidylglycerol (PG). Last, cardiolipin synthase catalyzes the synthesis of cardiolipin by transferring a phosphatidyl group from a second CDP-diacylglycerol to PG. It requires a divalent metal cation cofactor.